Nitrogen metabolism in Saccharomyces cerevisiae S288C
Subsystem of The Consensus Genome-Scale Metabolic Model of Yeast (hongzhonglu/digital_cell_course), a genome-scale metabolic model of Saccharomyces cerevisiae S288C. It holds 3 reactions.

reaction | equation | compartment | EC | gene rule | PMID
r_1664: bicarbonate formation | CO2 + H2O ⇌ bicarbonate + H+ | mitochondrion | - | - | -
r_1665: bicarbonate formation | CO2 + H2O ⇌ bicarbonate + H+ | nucleus | - | - | -
r_1668: bicarbonate formation | CO2 + H2O ⇌ bicarbonate + H+ | extracellular | - | - | -